tRNA metabolism in Saccharomyces cerevisiae S288C
Subsystem of The Consensus Genome-Scale Metabolic Model of Yeast (hongzhonglu/digital_cell_course), a genome-scale metabolic model of Saccharomyces cerevisiae S288C. It holds 22 reactions and 25 genes.

1. alanyl-tRNA synthetase (r_0157), EC 6.1.1.7
   ATP + L-alanine + tRNA(Ala) => Ala-tRNA(Ala) + AMP + diphosphate  (cytoplasm)
   Genes: ALA1 [YOR335C]
   Evidence: PMID 7761427

2. arginyl-tRNA synthetase (r_0209), EC 6.1.1.19
   ATP + L-arginine + tRNA(Arg) => AMP + Arg-tRNA(Arg) + diphosphate  (cytoplasm)
   Genes: YDR341C

3. Asparaginyl-tRNA synthetase (r_0212), EC 6.1.1.22
   ATP + L-asparagine + tRNA(Asn) => AMP + Asn-tRNA(Asn) + diphosphate  (cytoplasm)
   Genes: DED81 [YHR019C]
   Evidence: PMID 9605503

4. Aspartyl-tRNA synthetase (r_0220), EC 6.1.1.12
   ATP + L-aspartate + tRNA(Asp) => AMP + Asp-tRNA(Asp) + diphosphate  (cytoplasm)
   Genes: DPS1 [YLL018C]
   Evidence: PMID 3902099

5. cysteinyl-tRNA synthetase (r_0313), EC 6.1.1.16
   ATP + L-cysteine + tRNA(Cys) => AMP + Cys-tRNA(Cys) + diphosphate  (cytoplasm)
   Genes: CRS1 [YNL247W]
   Evidence: PMID 9523015

6. glutaminyl-tRNA synthetase (r_0478), EC 6.1.1.18
   ATP + L-glutamine + tRNA(Gln) => AMP + diphosphate + Gln-tRNA(Gln)  (cytoplasm)
   Genes: GLN4 [YOR168W]
   Evidence: PMID 2991203

7. glutamyl-tRNA synthetase (r_0479), EC 6.1.1.17
   ATP + L-glutamate + tRNA(Glu) => AMP + diphosphate + Glu-tRNA(Glu)  (cytoplasm)
   Genes: GUS1 [YGL245W]

8. glycyl-tRNA synthetase (r_0512), EC 6.1.1.14
   ATP + L-glycine + tRNA(Gly) => AMP + diphosphate + Gly-tRNA(Gly)  (cytoplasm)
   Genes: GRS1 [YBR121C] or GRS2 [YPR081C]
   Evidence: PMID 10874035

9. histidyl-tRNA synthetase (r_0539), EC 6.1.1.21
   ATP + L-histidine + tRNA(His) => AMP + diphosphate + His-tRNA(His)  (cytoplasm)
   Genes: HTS1 [YPR033C]
   Evidence: PMID 1459448

10. isoleucyl-tRNA synthetase (r_0665), EC 6.1.1.5
   ATP + L-isoleucine + tRNA(Ile) => AMP + diphosphate + Ile-tRNA(Ile)  (cytoplasm)
   Genes: ILS1 [YBL076C]
   Evidence: PMID 7619074

11. leucyl-tRNA synthetase (r_0701), EC 6.1.1.4
   ATP + L-leucine + tRNA(Leu) => AMP + diphosphate + Leu-tRNA(Leu)  (cytoplasm)
   Genes: CDC60 [YPL160W]
   Evidence: PMID 9742237

12. lysyl-tRNA synthetase (r_0711), EC 6.1.1.6
   ATP + L-lysine + tRNA(Lys) => AMP + diphosphate + Lys-tRNA(Lys)  (cytoplasm)
   Genes: KRS1 [YDR037W]
   Evidence: PMID 2903861

13. lysyl-tRNA synthetase (r_0712), EC 6.1.1.6
   ATP + L-lysine + tRNA(Lys) => AMP + diphosphate + Lys-tRNA(Lys)  (mitochondrion)
   Genes: MSK1 [YNL073W]
   Evidence: PMID 2016746

14. methionyl-tRNA synthetase (r_0729), EC 6.1.1.10
   ATP + L-methionine + tRNA(Met) => AMP + diphosphate + Met-tRNA(Met)  (cytoplasm)
   Genes: MES1 [YGR264C]
   Evidence: PMID 6304034

15. phenylalanyl-tRNA synthetase (r_0852), EC 6.1.1.20
   ATP + L-phenylalanine + tRNA(Phe) => AMP + diphosphate + Phe-tRNA(Phe)  (cytoplasm)
   Genes: FRS2 [YFL022C] and FRS1 [YLR060W]
   Evidence: PMID 3049607

16. prolyl-tRNA synthetase (r_0941), EC 6.1.1.15
   ATP + L-proline + tRNA(Pro) => AMP + diphosphate + Pro-tRNA(Pro)  (cytoplasm)
   Genes: YHR020W
   Note: model.S(601,719) curated (PR #222)

17. seryl-tRNA synthetase (r_0995), EC 6.1.1.11
   ATP + L-serine + tRNA(Ser) => AMP + diphosphate + Ser-tRNA(Ser)  (cytoplasm)
   Genes: SES1 [YDR023W] or DIA4 [YHR011W]
   Evidence: PMID 3031581

18. threonyl-tRNA synthetase (r_1042), EC 6.1.1.3
   ATP + L-threonine + tRNA(Thr) => AMP + diphosphate + Thr-tRNA(Thr)  (cytoplasm)
   Genes: THS1 [YIL078W]
   Evidence: PMID 2995918

19. tryptophanyl-tRNA synthetase (r_1057), EC 6.1.1.2
   ATP + L-tryptophan + tRNA(Trp) => AMP + diphosphate + Trp-tRNA(Trp)  (cytoplasm)
   Genes: WRS1 [YOL097C]
   Evidence: PMID 9046085

20. tyrosyl-tRNA synthetase (r_1066), EC 6.1.1.1
   ATP + L-tyrosine + tRNA(Tyr) => AMP + diphosphate + Tyr-tRNA(Tyr)  (cytoplasm)
   Genes: TYS1 [YGR185C]
   Evidence: PMID 8509419

21. tyrosyl-tRNA synthetase (r_1067), EC 6.1.1.1
   ATP + L-tyrosine + tRNA(Tyr) => AMP + diphosphate + Tyr-tRNA(Tyr)  (mitochondrion)
   Genes: MSY1 [YPL097W]
   Evidence: PMID 3315228

22. valyl-tRNA synthetase (r_1089), EC 6.1.1.9
   ATP + L-valine + tRNA(Val) => AMP + diphosphate + Val-tRNA(Val)  (cytoplasm)
   Genes: VAS1 [YGR094W]
   Evidence: PMID 3294828

Genes: ALA1, YDR341C, DED81, DPS1, CRS1, GLN4, GUS1, GRS1, GRS2, HTS1, ILS1, CDC60, KRS1, MSK1, MES1, FRS2, FRS1, YHR020W, SES1, DIA4, THS1, WRS1, TYS1, MSY1, VAS1